BL (cumbof/muODE): thiazole component of thiamine diphosphate biosynthesis I
Organism: an organism or community that the file does not name
5 reactions and 5 genes.

reaction | equation | compartment | EC | gene rule | PMID
1-Deoxy-D-xylulose-5-phosphate pyruvate-lyase (carboxylating) | H+ + Pyruvate + Glyceraldehyde3-phosphate → CO2 + 1-deoxy-D-xylulose5-phosphate | cytosol | 2.2.1.7 | CP001095_1_2046 | -
thiazole synthase | 1-deoxy-D-xylulose5-phosphate + C-terminal Gly-NH-CH(2)-C(O)SH residue + Iminoglycine → 2 H2O + C-terminal Gly-Gly residue + (2R,5Z)-4-methyl-5-[2-(phosphonatooxy)ethylidene]-2,5-dihydro-1,3-thiazole-2-carboxylate | cytosol | 2.8.1.10 | CP001095_1_1934 | -
ATP:[ThiS] adenylyltransferase | ATP + C-terminal Gly-Gly residue → PPi + Adenylated-ThiS-Proteins | cytosol | 2.7.7.73 | CP001095_1_1933 | -
RXN-9788 | 2 Reducedferredoxin + a ThiI persulfide + Adenylated-ThiS-Proteins → AMP + 2 Oxidizedferredoxin + a [ThiI sulfur-carrier protein]-L-cysteine + C-terminal Gly-NH-CH(2)-C(O)SH residue | cytosol | 2.8.1.7 | CP001095_1_1642 or CP001095_1_913 | -
RXN-9787 | L-Cysteine + a [ThiI sulfur-carrier protein]-L-cysteine → L-Alanine + a ThiI persulfide | cytosol | 2.8.1.7 | CP001095_1_1642 or CP001095_1_913 | -